One subsystem of AGORA 1.03 Clostridium bartlettii DSM 16795, a genome-scale metabolic model of Clostridium bartlettii DSM 16795: 149 reactions and 114 genes.

1. Acetaldehyde Reversible Transport
   acetaldehyde [extracellular space] <-> acetaldehyde [cytosol]

2. Acetate Reversible Transport via Proton Symport
   acetate [extracellular space] + H+ [extracellular space] <-> acetate [cytosol] + H+ [cytosol]

3. Adenosine Transport Cnt3
   Adenosine [extracellular space] + H+ [extracellular space] <-> Adenosine [cytosol] + H+ [cytosol]
   Genes: 445973.7.peg.1553 or 445973.7.peg.598

4. Adenosylcobalamin transport via ABC system
   Adenosylcobalamin [extracellular space] + ATP [cytosol] + H2O [cytosol] -> Adenosylcobalamin [cytosol] + ADP [cytosol] + H+ [cytosol] + phosphate [cytosol]
   Genes: (445973.7.peg.1903 and 445973.7.peg.2613 and 445973.7.peg.2614 and 445973.7.peg.2615 and 445973.7.peg.378 and 445973.7.peg.720 and 445973.7.peg.721 and 445973.7.peg.722) or (445973.7.peg.1903 and 445973.7.peg.720 and 445973.7.peg.722) or (445973.7.peg.2613 and 445973.7.peg.2614 and 445973.7.peg.2615) or (445973.7.peg.2613 and 445973.7.peg.2615 and 445973.7.peg.378 and 445973.7.peg.720 and 445973.7.peg.721 and 445973.7.peg.722)

5. L-alanyl-L-aspartate transport via ABC system
   L-alanyl-L-aspartate [extracellular space] + ATP [cytosol] + H2O [cytosol] -> ADP [cytosol] + L-alanyl-L-aspartate [cytosol] + H+ [cytosol] + phosphate [cytosol]
   Genes: 445973.7.peg.1482 or (445973.7.peg.495 and 445973.7.peg.497) or (445973.7.peg.745 and 445973.7.peg.746 and 445973.7.peg.747)

6. L-alanyl-L-glutamine transport via ABC system
   L-alanyl-L-glutamine [extracellular space] + ATP [cytosol] + H2O [cytosol] -> ADP [cytosol] + L-alanyl-L-glutamine [cytosol] + H+ [cytosol] + phosphate [cytosol]
   Genes: 445973.7.peg.1482 or (445973.7.peg.495 and 445973.7.peg.497) or (445973.7.peg.745 and 445973.7.peg.746 and 445973.7.peg.747)

7. L-alanyl-L-glutamate transport via ABC system
   L-alanyl-L-glutamate [extracellular space] + ATP [cytosol] + H2O [cytosol] -> ADP [cytosol] + L-alanyl-L-glutamate [cytosol] + H+ [cytosol] + phosphate [cytosol]
   Genes: 445973.7.peg.1482 or (445973.7.peg.495 and 445973.7.peg.497) or (445973.7.peg.745 and 445973.7.peg.746 and 445973.7.peg.747)

8. L-alanylglycine transport via ABC system
   L-alanylglycine [extracellular space] + ATP [cytosol] + H2O [cytosol] -> ADP [cytosol] + L-alanylglycine [cytosol] + H+ [cytosol] + phosphate [cytosol]
   Genes: 445973.7.peg.1482 or (445973.7.peg.495 and 445973.7.peg.497) or (445973.7.peg.745 and 445973.7.peg.746 and 445973.7.peg.747)

9. L-alanyl-L-histidine transport via ABC system
   L-alanyl-L-histidine [extracellular space] + ATP [cytosol] + H2O [cytosol] -> ADP [cytosol] + L-alanyl-L-histidine [cytosol] + H+ [cytosol] + phosphate [cytosol]
   Genes: 445973.7.peg.1482 or (445973.7.peg.495 and 445973.7.peg.497) or (445973.7.peg.745 and 445973.7.peg.746 and 445973.7.peg.747)

10. L-alanyl-L-leucine transport via ABC system
   L-alanyl-L-leucine [extracellular space] + ATP [cytosol] + H2O [cytosol] -> ADP [cytosol] + L-alanyl-L-leucine [cytosol] + H+ [cytosol] + phosphate [cytosol]
   Genes: 445973.7.peg.1482 or (445973.7.peg.495 and 445973.7.peg.497) or (445973.7.peg.745 and 445973.7.peg.746 and 445973.7.peg.747)

11. L-alanyl-L-threonine transport via ABC system
   L-alanyl-L-threonine [extracellular space] + ATP [cytosol] + H2O [cytosol] -> ADP [cytosol] + L-alanyl-L-threonine [cytosol] + H+ [cytosol] + phosphate [cytosol]
   Genes: 445973.7.peg.1482 or (445973.7.peg.495 and 445973.7.peg.497) or (445973.7.peg.745 and 445973.7.peg.746 and 445973.7.peg.747)

12. L-Alanine Reversible Transport via Proton Symport
   L-alanine [extracellular space] + H+ [extracellular space] <-> L-alanine [cytosol] + H+ [cytosol]
   Genes: 445973.7.peg.2257

13. arbutin transport via PEP:Pyr PTS
   Arbutin [extracellular space] + Phosphoenolpyruvate [cytosol] -> Arbutin 6-phosphate [cytosol] + pyruvate [cytosol]
   Genes: 445973.7.peg.2232 and 445973.7.peg.329

14. Transport of Pyruvate Reversible via Proton Symport
   H+ [extracellular space] + pyruvate [extracellular space] <-> H+ [cytosol] + pyruvate [cytosol]

15. L-arabinose transport via ABC system, EC 3.6.3.17
   L-arabinose [extracellular space] + ATP [cytosol] + H2O [cytosol] -> ADP [cytosol] + L-arabinose [cytosol] + H+ [cytosol] + phosphate [cytosol]
   Genes: (445973.7.peg.1826 and 445973.7.peg.1827 and 445973.7.peg.1828 and 445973.7.peg.1829) or (445973.7.peg.1829 and 445973.7.peg.2346 and 445973.7.peg.2348 and 445973.7.peg.2349 and 445973.7.peg.2352)

16. arsenobetaine transport in via proton symport
   Arsenobetaine [extracellular space] + H+ [extracellular space] <-> Arsenobetaine [cytosol] + H+ [cytosol]
   Genes: 445973.7.peg.1239

17. L-asparagine reversible transport via proton symport
   L-asparagine [extracellular space] + H+ [extracellular space] <-> L-asparagine [cytosol] + H+ [cytosol]

18. arsenite transport via diffusion
   arsenite [extracellular space] <-> arsenite [cytosol]
   Genes: 445973.7.peg.1690

19. Arsenate transport via permease
   arsenate [extracellular space] <-> arsenate [cytosol]
   Genes: 445973.7.peg.1690

20. L-aspartate reversible transport via proton symport
   L-aspartate(1-) [extracellular space] + H+ [extracellular space] <-> L-aspartate(1-) [cytosol] + H+ [cytosol]

21. Transport of (R)-3-hydroxybutanoate [extraorganism-cytosol](passive)
   (R)-3-hydroxybutyrate [extracellular space] <-> (R)-3-hydroxybutyrate [cytosol]
   Genes: 445973.7.peg.2489

22. Biotin transport via ABC system
   ATP [cytosol] + Biotin [extracellular space] + H2O [cytosol] -> ADP [cytosol] + Biotin [cytosol] + H+ [cytosol] + phosphate [cytosol]
   Genes: 445973.7.peg.892

23. butanesulfonate transport via ABC system
   ATP [cytosol] + butanesulfonate [extracellular space] + H2O [cytosol] -> ADP [cytosol] + butanesulfonate [cytosol] + H+ [cytosol] + phosphate [cytosol]
   Genes: 445973.7.peg.1452 and 445973.7.peg.1453 and 445973.7.peg.1454

24. calcium transport via ABC system, EC 3.6.3, 3.6.3.8
   ATP [cytosol] + calcium(2+) [extracellular space] + H2O [cytosol] -> ADP [cytosol] + calcium(2+) [cytosol] + H+ [cytosol] + phosphate [cytosol]

25. Cob(1)alamin transport via ABC system, EC 3.6.3.33
   ATP [cytosol] + Cob(I)alamin [extracellular space] + H2O [cytosol] -> ADP [cytosol] + Cob(I)alamin [cytosol] + H+ [cytosol] + phosphate [cytosol]
   Genes: (445973.7.peg.1903 and 445973.7.peg.2613 and 445973.7.peg.2614 and 445973.7.peg.2615 and 445973.7.peg.378 and 445973.7.peg.720 and 445973.7.peg.721 and 445973.7.peg.722) or (445973.7.peg.1903 and 445973.7.peg.720 and 445973.7.peg.722) or (445973.7.peg.2613 and 445973.7.peg.2614 and 445973.7.peg.2615) or (445973.7.peg.2613 and 445973.7.peg.2615 and 445973.7.peg.378 and 445973.7.peg.720 and 445973.7.peg.721 and 445973.7.peg.722)

26. Cob(II)alamin transport via ABC system
   ATP [cytosol] + Cob(II)alamin [extracellular space] + H2O [cytosol] -> ADP [cytosol] + Cob(II)alamin [cytosol] + H+ [cytosol] + phosphate [cytosol]
   Genes: (445973.7.peg.1903 and 445973.7.peg.2613 and 445973.7.peg.2614 and 445973.7.peg.2615 and 445973.7.peg.378 and 445973.7.peg.720 and 445973.7.peg.721 and 445973.7.peg.722) or (445973.7.peg.1903 and 445973.7.peg.720 and 445973.7.peg.722) or (445973.7.peg.2613 and 445973.7.peg.2614 and 445973.7.peg.2615) or (445973.7.peg.2613 and 445973.7.peg.2615 and 445973.7.peg.378 and 445973.7.peg.720 and 445973.7.peg.721 and 445973.7.peg.722)

27. cadmium transport out via ABC system, EC 3.6.3.3, 3.6.3.46
   ATP [cytosol] + Cadmium [cytosol] + H2O [cytosol] -> ADP [cytosol] + Cadmium [extracellular space] + H+ [cytosol] + phosphate [cytosol]
   Genes: 445973.7.peg.1653 or 445973.7.peg.1791 or 445973.7.peg.516 or 445973.7.peg.936

28. cellobiose transport via PEPPyr PTS
   cellobiose [extracellular space] + Phosphoenolpyruvate [cytosol] -> 6-Phospho-beta-D-glucosyl-(1,4)-D-glucose [cytosol] + pyruvate [cytosol]
   Genes: 445973.7.peg.570 and 445973.7.peg.573 and 445973.7.peg.574

29. L-cysteinylglycine transport via ABC system
   ATP [cytosol] + L-cysteinylglycine [extracellular space] + H2O [cytosol] -> ADP [cytosol] + L-cysteinylglycine [cytosol] + H+ [cytosol] + phosphate [cytosol]
   Genes: 445973.7.peg.1482 or (445973.7.peg.495 and 445973.7.peg.497) or (445973.7.peg.745 and 445973.7.peg.746 and 445973.7.peg.747)

30. methanethiol diffusion
   Methanethiol [cytosol] <-> Methanethiol [extracellular space]

31. CO2 Transporter via Diffusion
   CO2 [extracellular space] <-> CO2 [cytosol]

32. chromate transport out via proton antiport
   chromate [cytosol] + H+ [extracellular space] <-> chromate [extracellular space] + H+ [cytosol]
   Genes: 445973.7.peg.177 and 445973.7.peg.178

33. L-cysteine reversible transport via proton symport
   L-cysteine [extracellular space] + H+ [extracellular space] <-> L-cysteine [cytosol] + H+ [cytosol]

34. Cytidine Transport in via Proton Symport, Reversible
   Cytidine [extracellular space] + H+ [extracellular space] <-> Cytidine [cytosol] + H+ [cytosol]
   Genes: 445973.7.peg.1553 or 445973.7.peg.598

35. Cobalt transport via ABC system
   ATP [cytosol] + Co2+ [extracellular space] + H2O [cytosol] -> ADP [cytosol] + Co2+ [cytosol] + H+ [cytosol] + phosphate [cytosol]

36. deoxyadenosine transport in via proton symport reversible
   2-deoxyadenosine [extracellular space] + H+ [extracellular space] <-> 2-deoxyadenosine [cytosol] + H+ [cytosol]
   Genes: 445973.7.peg.1553 or 445973.7.peg.598

37. D-Alanine Transport via Proton Symport
   D-alanine [extracellular space] + H+ [extracellular space] <-> D-alanine [cytosol] + H+ [cytosol]
   Genes: 445973.7.peg.2257

38. M-diaminopimelic acid ABC transport
   meso-2,6-Diaminoheptanedioate [extracellular space] + ATP [cytosol] + H2O [cytosol] -> meso-2,6-Diaminoheptanedioate [cytosol] + ADP [cytosol] + H+ [cytosol] + phosphate [cytosol]

39. deoxycytidine transport in via proton symport reversible
   Deoxycytidine [extracellular space] + H+ [extracellular space] <-> Deoxycytidine [cytosol] + H+ [cytosol]
   Genes: 445973.7.peg.1553 or 445973.7.peg.598

40. deoxyguanosine transport in via proton symport
   Deoxyguanosine [extracellular space] + H+ [extracellular space] -> Deoxyguanosine [cytosol] + H+ [cytosol]
   Genes: 445973.7.peg.1553 or 445973.7.peg.598

41. deoxyinosine transport in via proton symport
   Deoxyinosine [extracellular space] + H+ [extracellular space] -> Deoxyinosine [cytosol] + H+ [cytosol]
   Genes: 445973.7.peg.1553 or 445973.7.peg.598

42. Deoxyribose transport via ABC system
   ATP [cytosol] + 2-deoxy-D-ribose [extracellular space] + H2O [cytosol] -> ADP [cytosol] + 2-deoxy-D-ribose [cytosol] + H+ [cytosol] + phosphate [cytosol]
   Genes: 445973.7.peg.661 and 445973.7.peg.662 and 445973.7.peg.663 and 445973.7.peg.664

43. deoxyuridine transport in via proton symport
   Deoxyuridine [extracellular space] + H+ [extracellular space] -> Deoxyuridine [cytosol] + H+ [cytosol]
   Genes: 445973.7.peg.1553 or 445973.7.peg.598

44. ethanesulfonate transport via ABC system
   ATP [cytosol] + ethanesulfonate [extracellular space] + H2O [cytosol] -> ADP [cytosol] + ethanesulfonate [cytosol] + H+ [cytosol] + phosphate [cytosol]
   Genes: 445973.7.peg.1452 and 445973.7.peg.1453 and 445973.7.peg.1454

45. Ethanol Reversible Transport
   ethanol [extracellular space] <-> ethanol [cytosol]

46. iron (II) transport via ABC system
   ATP [cytosol] + Fe2+ [extracellular space] + H2O [cytosol] -> ADP [cytosol] + Fe2+ [cytosol] + H+ [cytosol] + phosphate [cytosol]
   Genes: 445973.7.peg.1475 or 445973.7.peg.2687 or 445973.7.peg.293

47. iron (III) transport via ABC system, EC 3.6.3.30
   ATP [cytosol] + Fe3+ [extracellular space] + H2O [cytosol] -> ADP [cytosol] + Fe3+ [cytosol] + H+ [cytosol] + phosphate [cytosol]

48. iron (III) dicitrate transport via ABC system
   ATP [cytosol] + 2 Citrate [extracellular space] + Fe3+ [extracellular space] + H2O [cytosol] -> ADP [cytosol] + 2 Citrate [cytosol] + Fe3+ [cytosol] + H+ [cytosol] + phosphate [cytosol]
   Genes: 445973.7.peg.1902 or 445973.7.peg.377

49. formate transport in via proton symport
   Formate [extracellular space] + H+ [extracellular space] <-> Formate [cytosol] + H+ [cytosol]

50. D-fructose transport via PEP:Pyr PTS
   D-Fructose [extracellular space] + Phosphoenolpyruvate [cytosol] -> D-Fructose 1-phosphate [cytosol] + pyruvate [cytosol]
   Genes: 445973.7.peg.2232 and 445973.7.peg.2491

51. D-galactose transport via ABC system, EC 3.6.3.17
   ATP [cytosol] + D-Galactose [extracellular space] + H2O [cytosol] -> ADP [cytosol] + D-Galactose [cytosol] + H+ [cytosol] + phosphate [cytosol]

52. Glycoaldehydye reversible transport
   glycolaldehyde [extracellular space] <-> glycolaldehyde [cytosol]

53. D-glucose transport via ABC system, EC 3.6.3.17
   ATP [cytosol] + D-glucose [extracellular space] + H2O [cytosol] -> ADP [cytosol] + D-glucose [cytosol] + H+ [cytosol] + phosphate [cytosol]
   Genes: (445973.7.peg.1826 and 445973.7.peg.1827 and 445973.7.peg.1828 and 445973.7.peg.1829) or (445973.7.peg.1829 and 445973.7.peg.2346 and 445973.7.peg.2348 and 445973.7.peg.2349 and 445973.7.peg.2352)

54. D-glucose transport via PEP:Pyr PTS
   D-glucose [extracellular space] + Phosphoenolpyruvate [cytosol] -> D-Glucose 6-phosphate [cytosol] + pyruvate [cytosol]
   Genes: (445973.7.peg.2232 and 445973.7.peg.780) or 445973.7.peg.780

55. L-glutamine reversible transport via proton symport
   L-glutamine [extracellular space] + H+ [extracellular space] <-> L-glutamine [cytosol] + H+ [cytosol]

56. L-glutamate transport via proton symport, reversible
   L-glutamate(1-) [extracellular space] + H+ [extracellular space] <-> L-glutamate(1-) [cytosol] + H+ [cytosol]
   Genes: 445973.7.peg.1324 or 445973.7.peg.1831

57. Glycyl-L-asparagine transport via ABC system
   ATP [cytosol] + Glycyl-L-asparagine [extracellular space] + H2O [cytosol] -> ADP [cytosol] + Glycyl-L-asparagine [cytosol] + H+ [cytosol] + phosphate [cytosol]
   Genes: 445973.7.peg.1482 or (445973.7.peg.495 and 445973.7.peg.497) or (445973.7.peg.745 and 445973.7.peg.746 and 445973.7.peg.747)

58. Glycyl-L-aspartate transport via ABC system
   ATP [cytosol] + Glycyl-L-aspartate [extracellular space] + H2O [cytosol] -> ADP [cytosol] + Glycyl-L-aspartate [cytosol] + H+ [cytosol] + phosphate [cytosol]
   Genes: 445973.7.peg.1482 or (445973.7.peg.495 and 445973.7.peg.497) or (445973.7.peg.745 and 445973.7.peg.746 and 445973.7.peg.747)

59. Glycine betaine transport via ABC system
   ATP [cytosol] + glycine betaine [extracellular space] + H2O [cytosol] -> ADP [cytosol] + glycine betaine [cytosol] + H+ [cytosol] + phosphate [cytosol]
   Genes: 445973.7.peg.1450 and 445973.7.peg.1451

60. Glycine betaine transport via proton symport, reversible
   glycine betaine [extracellular space] + H+ [extracellular space] <-> glycine betaine [cytosol] + H+ [cytosol]
   Genes: 445973.7.peg.1239

61. Gly-Cys ABC transporter
   ATP [cytosol] + Gly-Cys [extracellular space] + H2O [cytosol] -> ADP [cytosol] + Gly-Cys [cytosol] + H+ [cytosol] + phosphate [cytosol]
   Genes: 445973.7.peg.1482 or (445973.7.peg.495 and 445973.7.peg.497) or (445973.7.peg.745 and 445973.7.peg.746 and 445973.7.peg.747)

62. Glycerol Transport via Channel
   Glycerol [cytosol] <-> Glycerol [extracellular space]
   Genes: 445973.7.peg.1051

63. Glycyl-L-glutamine transport via ABC system
   ATP [cytosol] + Glycyl-L-glutamine [extracellular space] + H2O [cytosol] -> ADP [cytosol] + Glycyl-L-glutamine [cytosol] + H+ [cytosol] + phosphate [cytosol]
   Genes: 445973.7.peg.1482 or (445973.7.peg.495 and 445973.7.peg.497) or (445973.7.peg.745 and 445973.7.peg.746 and 445973.7.peg.747)

64. Glycyl-L-glutamate transport via ABC system
   ATP [cytosol] + Glycyl-L-glutamate [extracellular space] + H2O [cytosol] -> ADP [cytosol] + Glycyl-L-glutamate [cytosol] + H+ [cytosol] + phosphate [cytosol]
   Genes: 445973.7.peg.1482 or (445973.7.peg.495 and 445973.7.peg.497) or (445973.7.peg.745 and 445973.7.peg.746 and 445973.7.peg.747)

65. Transport of Glycylleucine by the Apical Pept1 Amino Acid Transporters
   Glycylleucine [extracellular space] + H+ [extracellular space] -> Glycylleucine [cytosol] + H+ [cytosol]
   Genes: 445973.7.peg.1482 or (445973.7.peg.495 and 445973.7.peg.497) or (445973.7.peg.745 and 445973.7.peg.746 and 445973.7.peg.747)

66. Glycyl-L-methionine transport via ABC system
   ATP [cytosol] + Glycyl-L-methionine [extracellular space] + H2O [cytosol] -> ADP [cytosol] + Glycyl-L-methionine [cytosol] + H+ [cytosol] + phosphate [cytosol]
   Genes: 445973.7.peg.1482 or (445973.7.peg.495 and 445973.7.peg.497) or (445973.7.peg.745 and 445973.7.peg.746 and 445973.7.peg.747)

67. Glycyl-L-phenylalanine transport via ABC system
   ATP [cytosol] + Glycylphenylalanine [extracellular space] + H2O [cytosol] -> ADP [cytosol] + Glycylphenylalanine [cytosol] + H+ [cytosol] + phosphate [cytosol]
   Genes: 445973.7.peg.1482 or (445973.7.peg.495 and 445973.7.peg.497) or (445973.7.peg.745 and 445973.7.peg.746 and 445973.7.peg.747)

68. Glycyl-L-proline transport via ABC system
   ATP [cytosol] + Glycylproline [extracellular space] + H2O [cytosol] -> ADP [cytosol] + Glycylproline [cytosol] + H+ [cytosol] + phosphate [cytosol]
   Genes: 445973.7.peg.1482 or (445973.7.peg.495 and 445973.7.peg.497) or (445973.7.peg.745 and 445973.7.peg.746 and 445973.7.peg.747)

69. Glycyl-L-tyrosine transport via ABC system
   ATP [cytosol] + Glycyl-L-tyrosine [extracellular space] + H2O [cytosol] -> ADP [cytosol] + Glycyl-L-tyrosine [cytosol] + H+ [cytosol] + phosphate [cytosol]
   Genes: 445973.7.peg.1482 or (445973.7.peg.495 and 445973.7.peg.497) or (445973.7.peg.745 and 445973.7.peg.746 and 445973.7.peg.747)

70. Glycine Reversible Transport via Proton Symport
   Glycine [extracellular space] + H+ [extracellular space] <-> Glycine [cytosol] + H+ [cytosol]

71. H2O Transport via Diffusion
   H2O [extracellular space] <-> H2O [cytosol]

72. hexanesulfonate transport via ABC system
   ATP [cytosol] + H2O [cytosol] + hexanesulfonate [extracellular space] -> ADP [cytosol] + H+ [cytosol] + hexanesulfonate [cytosol] + phosphate [cytosol]
   Genes: 445973.7.peg.1452 and 445973.7.peg.1453 and 445973.7.peg.1454

73. Mercury (Hg+2) ABC transporter
   ATP [cytosol] + H2O [cytosol] + Hg2+ [cytosol] -> ADP [cytosol] + H+ [cytosol] + Hg2+ [extracellular space] + phosphate [cytosol]
   Genes: 445973.7.peg.1653 or 445973.7.peg.1791 or 445973.7.peg.516 or 445973.7.peg.936

74. L-histidine reversible transport via proton symport
   H+ [extracellular space] + L-histidine [extracellular space] <-> H+ [cytosol] + L-histidine [cytosol]

75. Hypoxanthine transport irreversible
   Hypoxanthine [extracellular space] -> Hypoxanthine [cytosol]
   Genes: 445973.7.peg.1877 or 445973.7.peg.555

76. L-isoleucine reversible transport via proton symport
   H+ [extracellular space] + L-isoleucine [extracellular space] <-> H+ [cytosol] + L-isoleucine [cytosol]
   Genes: 445973.7.peg.1152 or 445973.7.peg.1771 or 445973.7.peg.2077

77. Inosine Transport in via Proton Symport, Reversible
   H+ [extracellular space] + Inosine [extracellular space] <-> H+ [cytosol] + Inosine [cytosol]
   Genes: 445973.7.peg.1553 or 445973.7.peg.598

78. isethionate transport via ABC system
   ATP [cytosol] + H2O [cytosol] + Isethionic acid [extracellular space] -> ADP [cytosol] + H+ [cytosol] + Isethionic acid [cytosol] + phosphate [cytosol]
   Genes: 445973.7.peg.1452 and 445973.7.peg.1453 and 445973.7.peg.1454

79. Isobutyrate transport via proton symport
   H+ [extracellular space] + Isobutyrate, 2-Methylpropanoate [extracellular space] <-> H+ [cytosol] + Isobutyrate, 2-Methylpropanoate [cytosol]

80. Isocaproate transport via proton symport
   H+ [extracellular space] + Isocaproate [extracellular space] <-> H+ [cytosol] + Isocaproate [cytosol]

81. Isovalerate transport via proton symport
   H+ [extracellular space] + Isovalerate, 3-Methylbutanoate [extracellular space] <-> H+ [cytosol] + Isovalerate, 3-Methylbutanoate [cytosol]

82. potassium proton antiporter
   H+ [extracellular space] + potassium [cytosol] <-> H+ [cytosol] + potassium [extracellular space]
   Genes: (445973.7.peg.1194 and 445973.7.peg.1195) or (445973.7.peg.821 and 445973.7.peg.822)

83. L-cysteate transport via ABC system
   L-cysteate(1-) [extracellular space] + ATP [cytosol] + H2O [cytosol] -> L-cysteate(1-) [cytosol] + ADP [cytosol] + H+ [cytosol] + phosphate [cytosol]
   Genes: 445973.7.peg.1452 and 445973.7.peg.1453 and 445973.7.peg.1454

84. L-leucine reversible transport via proton symport
   H+ [extracellular space] + L-leucine [extracellular space] <-> H+ [cytosol] + L-leucine [cytosol]
   Genes: 445973.7.peg.1152 or 445973.7.peg.1771 or 445973.7.peg.2077

85. L-lysine reversible transport via proton symport
   H+ [extracellular space] + L-lysinium(1+) [extracellular space] <-> H+ [cytosol] + L-lysinium(1+) [cytosol]

86. L-Lactate Reversible Transport via Proton Symport
   H+ [extracellular space] + (S)-lactate [extracellular space] <-> H+ [cytosol] + (S)-lactate [cytosol]
   Genes: 445973.7.peg.2158

87. maltose transport via ABC system, EC 3.6.3.19
   ATP [cytosol] + H2O [cytosol] + Maltose [extracellular space] -> ADP [cytosol] + H+ [cytosol] + Maltose [cytosol] + phosphate [cytosol]
   Genes: (445973.7.peg.1826 and 445973.7.peg.1827 and 445973.7.peg.1828 and 445973.7.peg.1829) or (445973.7.peg.1829 and 445973.7.peg.2346 and 445973.7.peg.2348 and 445973.7.peg.2349 and 445973.7.peg.2352)

88. Melibiose transport in via symport, reversible
   H+ [extracellular space] + Melibiose [extracellular space] <-> H+ [cytosol] + Melibiose [cytosol]
   Genes: 445973.7.peg.320

89. L-methionyl-L-alanine transport via ABC system
   ATP [cytosol] + H2O [cytosol] + L-methionyl-L-alanine [extracellular space] -> ADP [cytosol] + H+ [cytosol] + L-methionyl-L-alanine [cytosol] + phosphate [cytosol]
   Genes: 445973.7.peg.1482 or (445973.7.peg.495 and 445973.7.peg.497) or (445973.7.peg.745 and 445973.7.peg.746 and 445973.7.peg.747)

90. D-methionine transport via ABC system
   ATP [cytosol] + H2O [cytosol] + D-Methionine [extracellular space] -> ADP [cytosol] + H+ [cytosol] + D-Methionine [cytosol] + phosphate [cytosol]
   Genes: 445973.7.peg.1521 and 445973.7.peg.903 and 445973.7.peg.904

91. L-methionine S-oxide transport via ABC system
   ATP [cytosol] + H2O [cytosol] + L-Methionine Sulfoxide [extracellular space] -> ADP [cytosol] + H+ [cytosol] + L-Methionine Sulfoxide [cytosol] + phosphate [cytosol]
   Genes: 445973.7.peg.1521 and 445973.7.peg.903 and 445973.7.peg.904

92. L-methionine R-oxide transport via ABC system
   ATP [cytosol] + H2O [cytosol] + L-methionine-R-sulfoxide [extracellular space] -> ADP [cytosol] + H+ [cytosol] + L-methionine-R-sulfoxide [cytosol] + phosphate [cytosol]
   Genes: 445973.7.peg.1521 and 445973.7.peg.903 and 445973.7.peg.904

93. L-methionine transport via ABC system
   ATP [cytosol] + H2O [cytosol] + L-methionine [extracellular space] -> ADP [cytosol] + H+ [cytosol] + L-methionine [cytosol] + phosphate [cytosol]
   Genes: 445973.7.peg.1521 and 445973.7.peg.903 and 445973.7.peg.904

94. L-methionine reversible transport via proton symport
   H+ [extracellular space] + L-methionine [extracellular space] <-> H+ [cytosol] + L-methionine [cytosol]

95. mannitol transport via PEP:Pyr PTS
   D-Mannitol [extracellular space] + Phosphoenolpyruvate [cytosol] -> D-Mannitol 1-phosphate [cytosol] + pyruvate [cytosol]
   Genes: 445973.7.peg.2232 and 445973.7.peg.680 and 445973.7.peg.682

96. manganese transport via ABC system, EC 3.6.3.35
   ATP [cytosol] + H2O [cytosol] + Mn2+ [extracellular space] -> ADP [cytosol] + H+ [cytosol] + Mn2+ [cytosol] + phosphate [cytosol]

97. molybdate transport via ABC system, EC 3.6.3.29
   ATP [cytosol] + H2O [cytosol] + Molybdate [extracellular space] -> ADP [cytosol] + H+ [cytosol] + Molybdate [cytosol] + phosphate [cytosol]
   Genes: 445973.7.peg.1072

98. MOPS transport via ABC system
   ATP [cytosol] + H2O [cytosol] + 3-(n-Morpholino)Propanesulfonic Acid [extracellular space] -> ADP [cytosol] + H+ [cytosol] + 3-(n-Morpholino)Propanesulfonic Acid [cytosol] + phosphate [cytosol]
   Genes: 445973.7.peg.1452 and 445973.7.peg.1453 and 445973.7.peg.1454

99. methanesulfonate transport via ABC system (periplasm)
   ATP [cytosol] + H2O [cytosol] + methanesulfonate [extracellular space] -> ADP [cytosol] + H+ [cytosol] + methanesulfonate [cytosol] + phosphate [cytosol]
   Genes: 445973.7.peg.1452 and 445973.7.peg.1453 and 445973.7.peg.1454

100. Nicotinic acid transport by proton symport reversible
   H+ [cytosol] + Nicotinate [cytosol] <-> H+ [extracellular space] + Nicotinate [extracellular space]

101. Sodium Proton Antiporter (H:Na Is 1:1)
   H+ [extracellular space] + Sodium [cytosol] <-> H+ [cytosol] + Sodium [extracellular space]
   Genes: 445973.7.peg.1677 or 445973.7.peg.1677 or 445973.7.peg.1854

102. Transport of Ammonium ion
   Ammonium [extracellular space] <-> Ammonium [cytosol]
   Genes: 445973.7.peg.1953

103. O2 Transport (Diffusion)
   O2 [extracellular space] <-> O2 [cytosol]

104. Oxalate secretion by diffusion
   oxalate(2-) [cytosol] -> oxalate(2-) [extracellular space]

105. phenylacetate transport in via proton symporter
   H+ [extracellular space] + phenylacetate [extracellular space] <-> H+ [cytosol] + phenylacetate [cytosol]

106. Lead (Pb+2) ABC transporter
   ATP [cytosol] + H2O [cytosol] + Lead [cytosol] -> ADP [cytosol] + H+ [cytosol] + Lead [extracellular space] + phosphate [cytosol]
   Genes: 445973.7.peg.1653 or 445973.7.peg.1791 or 445973.7.peg.516 or 445973.7.peg.936

107. L-phenylalanine reversible transport via proton symport
   H+ [extracellular space] + L-phenylalanine [extracellular space] <-> H+ [cytosol] + L-phenylalanine [cytosol]

108. Phenylpyruvate transport in via proton symport reversible
   H+ [extracellular space] + keto-phenylpyruvate [extracellular space] <-> H+ [cytosol] + keto-phenylpyruvate [cytosol]

109. phosphate transport via ABC system, EC 3.6.3.27
   ATP [cytosol] + H2O [cytosol] + phosphate [extracellular space] -> ADP [cytosol] + H+ [cytosol] + 2 phosphate [cytosol]
   Genes: 445973.7.peg.895 and 445973.7.peg.896 and 445973.7.peg.897 and 445973.7.peg.898

110. PIt7ir
   3 Sodium [extracellular space] + phosphate [extracellular space] -> 3 Sodium [cytosol] + phosphate [cytosol]
   Genes: 445973.7.peg.2682 or 445973.7.peg.288

111. Pantothenate sodium symporter
   Sodium [extracellular space] + (R)-Pantothenate [extracellular space] -> Sodium [cytosol] + (R)-Pantothenate [cytosol]

112. propionate transporter, irreversible
   propionate [cytosol] -> propionate [extracellular space]

113. Propionate transport via proton symport reversible
   H+ [cytosol] + propionate [cytosol] <-> H+ [extracellular space] + propionate [extracellular space]

114. L-proline transport via ABC system
   ATP [cytosol] + H2O [cytosol] + L-proline [extracellular space] -> ADP [cytosol] + H+ [cytosol] + phosphate [cytosol] + L-proline [cytosol]
   Genes: 445973.7.peg.1450 and 445973.7.peg.1451

115. proline transporter
   Sodium [extracellular space] + L-proline [extracellular space] <-> Sodium [cytosol] + L-proline [cytosol]
   Genes: 445973.7.peg.1425

116. Putrescine-ABC transport, EC 3.6.3.31
   ATP [cytosol] + H2O [cytosol] + Putrescine [extracellular space] -> ADP [cytosol] + H+ [cytosol] + phosphate [cytosol] + Putrescine [cytosol]
   Genes: 445973.7.peg.45 and 445973.7.peg.943 and 445973.7.peg.944 and 445973.7.peg.945 and 445973.7.peg.946

117. Transport of Pyridoxamine via Diffusion
   Pyridoxamine [extracellular space] <-> Pyridoxamine [cytosol]
   Genes: 445973.7.peg.2002

118. Transport of Pyridoxine via Diffusion
   Pyridoxine [extracellular space] <-> Pyridoxine [cytosol]
   Genes: 445973.7.peg.2002

119. Transport of Pyridoxal
   Pyridoxal [extracellular space] <-> Pyridoxal [cytosol]
   Genes: 445973.7.peg.2002

120. riboflavin transport in via proton symport reversible
   H+ [extracellular space] + Riboflavin [extracellular space] <-> H+ [cytosol] + Riboflavin [cytosol]
   Genes: 445973.7.peg.648

121. salicin transport via PEP:Pyr PTS
   Phosphoenolpyruvate [cytosol] + Salicin [extracellular space] -> pyruvate [cytosol] + Salicin 6-phosphate [cytosol]
   Genes: 445973.7.peg.2232 and 445973.7.peg.329

122. D sorbitol transport via PEPPyr PTS
   Phosphoenolpyruvate [cytosol] + D-glucitol [extracellular space] -> pyruvate [cytosol] + D-Sorbitol 6-phosphate [cytosol]
   Genes: (445973.7.peg.156 and 445973.7.peg.157 and 445973.7.peg.158 and 445973.7.peg.2232) or (445973.7.peg.2232 and 445973.7.peg.885 and 445973.7.peg.886 and 445973.7.peg.887)

123. L-serine reversible transport via proton symport
   H+ [extracellular space] + L-serine [extracellular space] <-> H+ [cytosol] + L-serine [cytosol]

124. sulfate transport in via proton symport
   H+ [extracellular space] + sulfate [extracellular space] <-> H+ [cytosol] + sulfate [cytosol]

125. spermidine transport via ABC system, EC 3.6.3.31
   ATP [cytosol] + H2O [cytosol] + Spermidine [extracellular space] -> ADP [cytosol] + H+ [cytosol] + phosphate [cytosol] + Spermidine [cytosol]
   Genes: 445973.7.peg.45 and 445973.7.peg.943 and 445973.7.peg.944 and 445973.7.peg.945 and 445973.7.peg.946

126. sucrose transport in via proton symport
   H+ [extracellular space] + Sucrose [extracellular space] -> H+ [cytosol] + Sucrose [cytosol]

127. sulfoacetate transport via ABC system
   ATP [cytosol] + H2O [cytosol] + sulfoacetate [extracellular space] -> ADP [cytosol] + H+ [cytosol] + phosphate [cytosol] + sulfoacetate [cytosol]
   Genes: 445973.7.peg.1452 and 445973.7.peg.1453 and 445973.7.peg.1454

128. taurine transport via ABC system, EC 3.6.3.36
   ATP [cytosol] + H2O [cytosol] + Taurine [extracellular space] -> ADP [cytosol] + H+ [cytosol] + phosphate [cytosol] + Taurine [cytosol]
   Genes: 445973.7.peg.1452 and 445973.7.peg.1453 and 445973.7.peg.1454

129. Thymidine Transport in via Proton Symport Reversible
   H+ [extracellular space] + Thymidine [extracellular space] <-> H+ [cytosol] + Thymidine [cytosol]
   Genes: 445973.7.peg.1553 or 445973.7.peg.598

130. L-threonine reversible transport via proton symport
   H+ [extracellular space] + L-threonine [extracellular space] <-> H+ [cytosol] + L-threonine [cytosol]

131. L-tryptophan reversible transport via proton symport
   H+ [extracellular space] + L-tryptophan [extracellular space] <-> H+ [cytosol] + L-tryptophan [cytosol]
   Genes: 445973.7.peg.1631

132. L-tyrosine reversible transport via proton symport
   H+ [extracellular space] + L-tyrosine [extracellular space] <-> H+ [cytosol] + L-tyrosine [cytosol]

133. uracil transport in via proton symport
   H+ [extracellular space] + uracil [extracellular space] -> H+ [cytosol] + uracil [cytosol]
   Genes: 445973.7.peg.1359

134. Urea Transport via Facilitate Diffusion
   Urea [extracellular space] <-> Urea [cytosol]

135. Uridine Transport in via Proton Symport Reversible
   H+ [extracellular space] + Uridine [extracellular space] <-> H+ [cytosol] + Uridine [cytosol]
   Genes: 445973.7.peg.1553 or 445973.7.peg.598

136. L-valine reversible transport via proton symport
   H+ [extracellular space] + L-valine [extracellular space] <-> H+ [cytosol] + L-valine [cytosol]
   Genes: 445973.7.peg.1152 or 445973.7.peg.1771 or 445973.7.peg.2077

137. xanthine transport in via proton symport
   H+ [extracellular space] + Xanthine [extracellular space] -> H+ [cytosol] + Xanthine [cytosol]
   Genes: 445973.7.peg.406

138. zinc transport via ABC system, EC 3.6.3.5
   ATP [cytosol] + H2O [cytosol] + Zinc [extracellular space] -> ADP [cytosol] + H+ [cytosol] + phosphate [cytosol] + Zinc [cytosol]
   Genes: 445973.7.peg.214 and 445973.7.peg.215 and 445973.7.peg.216

139. Major Facilitator (Mfs) Tcdb:2.A.18.6.3
   L-glutamate(1-) [extracellular space] + Sodium [extracellular space] -> L-glutamate(1-) [cytosol] + Sodium [cytosol]
   Genes: 445973.7.peg.1324 or 445973.7.peg.1831 or 445973.7.peg.1929 or 445973.7.peg.942

140. Y+Lat2 Utilized Transport
   L-argininium(1+) [extracellular space] + Ornithine [cytosol] <-> L-argininium(1+) [cytosol] + Ornithine [extracellular space]
   Genes: (445973.7.peg.1591 and 445973.7.peg.1592) or 445973.7.peg.2288

141. Major Facilitator(MFS) TCDB:2.A.1.14.6
   Chloride [extracellular space] <-> Chloride [cytosol]
   Genes: 445973.7.peg.1149

142. Copper transport via ABC system, EC 3.6.3.4
   ATP [cytosol] + Cu2+ [extracellular space] + H2O [cytosol] -> ADP [cytosol] + Cu2+ [cytosol] + H+ [cytosol] + phosphate [cytosol]
   Genes: 445973.7.peg.1653 or 445973.7.peg.1791 or 445973.7.peg.1882 or 445973.7.peg.516 or 445973.7.peg.936

143. Copper export via ATPase, EC 3.6.3, 3.6.3.4
   ATP [cytosol] + Cu2+ [cytosol] + H2O [cytosol] -> ADP [cytosol] + Cu2+ [extracellular space] + H+ [cytosol] + phosphate [cytosol]
   Genes: 445973.7.peg.1653 or 445973.7.peg.1791 or 445973.7.peg.1882 or 445973.7.peg.516 or 445973.7.peg.936

144. magnesium transport via ABC system, EC 3.6.3.2
   ATP [cytosol] + H2O [cytosol] + magnesium [extracellular space] -> ADP [cytosol] + H+ [cytosol] + magnesium [cytosol] + phosphate [cytosol]

145. magnesium transport in/out via permease (no H+)
   magnesium [cytosol] <-> magnesium [extracellular space]
   Genes: 445973.7.peg.2569

146. nitrite transport in via proton symport, reversible
   H+ [extracellular space] + Nitrite [extracellular space] <-> H+ [cytosol] + Nitrite [cytosol]
   Genes: 445973.7.peg.2497

147. nitrate transport in via nitrite antiport
   Nitrite [cytosol] + Nitrate [extracellular space] -> Nitrite [extracellular space] + Nitrate [cytosol]

148. D-ribose transport out via ABC system
   ATP [cytosol] + H2O [cytosol] + D-ribose [cytosol] -> ADP [cytosol] + H+ [cytosol] + phosphate [cytosol] + D-ribose [extracellular space]
   Genes: 445973.7.peg.661 and 445973.7.peg.662 and 445973.7.peg.663 and 445973.7.peg.664

149. D-ribose transport via ABC system, EC 3.6.3.17
   ATP [cytosol] + H2O [cytosol] + D-ribose [extracellular space] -> ADP [cytosol] + H+ [cytosol] + phosphate [cytosol] + D-ribose [cytosol]
   Genes: 445973.7.peg.661 and 445973.7.peg.662 and 445973.7.peg.663 and 445973.7.peg.664

Genes: 445973.7.peg.1553, 445973.7.peg.598, 445973.7.peg.1903, 445973.7.peg.2613, 445973.7.peg.2614, 445973.7.peg.2615, 445973.7.peg.378, 445973.7.peg.720, 445973.7.peg.721, 445973.7.peg.722, 445973.7.peg.1482, 445973.7.peg.495, 445973.7.peg.497, 445973.7.peg.745, 445973.7.peg.746, 445973.7.peg.747, 445973.7.peg.2257, 445973.7.peg.2232, 445973.7.peg.329, 445973.7.peg.1826, 445973.7.peg.1827, 445973.7.peg.1828, 445973.7.peg.1829, 445973.7.peg.2346, 445973.7.peg.2348, 445973.7.peg.2349, 445973.7.peg.2352, 445973.7.peg.1239, 445973.7.peg.1690, 445973.7.peg.2489, 445973.7.peg.892, 445973.7.peg.1452, 445973.7.peg.1453, 445973.7.peg.1454, 445973.7.peg.1653, 445973.7.peg.1791, 445973.7.peg.516, 445973.7.peg.936, 445973.7.peg.570, 445973.7.peg.573, 445973.7.peg.574, 445973.7.peg.177, 445973.7.peg.178, 445973.7.peg.1882, 445973.7.peg.661, 445973.7.peg.662, 445973.7.peg.663, 445973.7.peg.664, 445973.7.peg.1475, 445973.7.peg.2687, 445973.7.peg.293, 445973.7.peg.1902, 445973.7.peg.377, 445973.7.peg.2491, 445973.7.peg.780, 445973.7.peg.1324, 445973.7.peg.1831, 445973.7.peg.1450, 445973.7.peg.1451, 445973.7.peg.1051, 445973.7.peg.1877, 445973.7.peg.555, 445973.7.peg.1152, 445973.7.peg.1771, 445973.7.peg.2077, 445973.7.peg.1194, 445973.7.peg.1195, 445973.7.peg.821, 445973.7.peg.822, 445973.7.peg.2158, 445973.7.peg.320, 445973.7.peg.1521, 445973.7.peg.903, 445973.7.peg.904, 445973.7.peg.2569, 445973.7.peg.680, 445973.7.peg.682, 445973.7.peg.1072, 445973.7.peg.1677, 445973.7.peg.1854, 445973.7.peg.1953, 445973.7.peg.2497, 445973.7.peg.895, 445973.7.peg.896, 445973.7.peg.897, 445973.7.peg.898, 445973.7.peg.2682, 445973.7.peg.288, 445973.7.peg.1425, 445973.7.peg.45, 445973.7.peg.943, 445973.7.peg.944, 445973.7.peg.945, 445973.7.peg.946, 445973.7.peg.2002, 445973.7.peg.648, 445973.7.peg.156, 445973.7.peg.157, 445973.7.peg.158, 445973.7.peg.885, 445973.7.peg.886, 445973.7.peg.887, 445973.7.peg.1631, 445973.7.peg.1359, 445973.7.peg.406, 445973.7.peg.214, 445973.7.peg.215, 445973.7.peg.216, 445973.7.peg.1929, 445973.7.peg.942, 445973.7.peg.1591, 445973.7.peg.1592, 445973.7.peg.2288, 445973.7.peg.1149

Subsystem: Transport, extracellular